Iron uptake and metabolism in an organism or community that the file does not name
Subsystem of SRR9221964.asm1 (Gibbons-Lab/2021_microbiome_course_data), a genome-scale metabolic model of an organism or community that the file does not name. It holds 6 reactions and 6 genes.
The model file names no subsystems; reactions are grouped by the subsystem or pathway that their identifiers have in BiGG, VMH, KEGG or MetaCyc, so a group may be only a fragment of its pathway.

- ATP [cytosol] + Fe(III)dicitrate [periplasm] + H2O [cytosol] → ADP [cytosol] + Fe(III)dicitrate [cytosol] + H+ [cytosol] + Phosphate [cytosol]. Iron transport from ferric dicitrate via ABC system  periplasm, encoded by (k141_1105_10 and k141_1105_11) or (k141_1875_10 and k141_1875_11) or (k141_1875_11 and k141_1875_9).
- 2 Citrate + Iron (Fe3+) ⇌ Fe(III)dicitrate in the cytosol. Ferric dicitrate chelation, spontaneous (no gene).
- Ferrypyoverdine P putida KT2440 specific [extracellular space] + H+ [periplasm] → Ferrypyoverdine P putida KT2440 specific [periplasm] + H+ [cytosol]. Ferrypioverdine  Pputida specific  Ton dependent transport, no gene assigned.
- 2 Ferrypyoverdine P putida KT2440 specific + Reduced pyrroloquinoline-quinone ⇌ 2 Fe2+ + 2 H+ + Pyrroloquinoline-quinone + 2 Pyoverdine P putida specific in the periplasm. Ferrypyoverdine  dissociation reduction  Pputida specific, no gene assigned.
- ATP [cytosol] + H2O [cytosol] + Pyoverdine P putida specific [periplasm] → ADP [cytosol] + H+ [cytosol] + Phosphate [cytosol] + Pyoverdine P putida specific [extracellular space]. Pyoverdine export system, encoded by k141_1572_21.
- Iron (Fe3+) + Pyoverdine P putida specific ⇌ Ferrypyoverdine P putida KT2440 specific in the extracellular space. Ferripyoverdine complex formation  P putida KT2440 specific, spontaneous (no gene).

Genes: k141_1105_10, k141_1105_11, k141_1875_10, k141_1875_11, k141_1875_9, k141_1572_21